Pathway: Nucleotide metabolism - Campylobacter rectus
KEGG pathway crx01232
Organism: Campylobacter rectus (Prokaryotes > Bacteria > Campylobacterota > Campylobacter)
Projected from a reference pathway through KEGG orthologs, so not all of it need apply to this organism.
Class: Pathway map

[Deoxyribonucleotide biosynthesis, ADP/GDP/CDP/UDP => dATP/dGTP/dCTP/dUTP (module M00053, complete in this genome)]
1. ADP => dADP. dADP + Thioredoxin disulfide + H2O <=> Thioredoxin + ADP (R02017, EC 1.17.4.1). Catalysed by ribonucleoside-diphosphate reductase alpha chain: nrdA (CRECT_0014); ribonucleoside-diphosphate reductase beta chain: nrdB (CRECT_2379).
2. dADP <=> dATP. ATP + dADP <=> ADP + dATP (R01137, EC 2.7.4.6). Catalysed by nucleoside-diphosphate kinase: ndk (CRECT_2060).
3. New starting compound: GDP => dGDP. dGDP + Thioredoxin disulfide + H2O <=> GDP + Thioredoxin (R02019, EC 1.17.4.1). Catalysed by ribonucleoside-diphosphate reductase alpha chain: nrdA; ribonucleoside-diphosphate reductase beta chain: nrdB.
4. dGDP <=> dGTP. ATP + dGDP <=> ADP + dGTP (R01857, EC 2.7.4.6). Catalysed by nucleoside-diphosphate kinase: ndk.
5. New starting compound: CDP => dCDP. dCDP + Thioredoxin disulfide + H2O <=> Thioredoxin + CDP (R02024, EC 1.17.4.1). Catalysed by ribonucleoside-diphosphate reductase alpha chain: nrdA; ribonucleoside-diphosphate reductase beta chain: nrdB.
6. dCDP <=> dCTP. ATP + dCDP <=> ADP + dCTP (R02326, EC 2.7.4.6). Catalysed by nucleoside-diphosphate kinase: ndk.
7. New starting compound: UDP <=> dUDP. dUDP + Thioredoxin disulfide + H2O <=> Thioredoxin + UDP (R02018, EC 1.17.4.1). Catalysed by ribonucleoside-diphosphate reductase alpha chain: nrdA; ribonucleoside-diphosphate reductase beta chain: nrdB.
8. dUDP <=> dUTP. ATP + dUDP <=> ADP + dUTP (R02331, EC 2.7.4.6). Catalysed by nucleoside-diphosphate kinase: ndk.

[Guanine ribonucleotide biosynthesis, IMP => GDP,GTP (module M00050, complete in this genome)]
1. IMP => Xanthosine 5'-phosphate. IMP + NAD+ + H2O <=> Xanthosine 5'-phosphate + NADH + H+ (R01130, EC 1.1.1.205). Catalysed by IMP dehydrogenase: guaB (CRECT_1053).
2. Xanthosine 5'-phosphate => GMP. ATP + Xanthosine 5'-phosphate + Ammonia <=> AMP + Diphosphate + GMP (R01230, EC 6.3.5.2). Catalysed by GMP synthase (glutamine-hydrolysing): guaA (CRECT_0465). Alternatively: ATP + Xanthosine 5'-phosphate + L-Glutamine + H2O <=> AMP + Diphosphate + GMP + L-Glutamate (R01231, EC 6.3.5.2). Catalysed by GMP synthase (glutamine-hydrolysing): guaA.
3. GMP <=> GDP. ATP + GMP <=> ADP + GDP (R00332, EC 2.7.4.8). Catalysed by guanylate kinase: gmk (CRECT_1767).
4. GDP <=> GTP. ATP + GDP <=> ADP + GTP (R00330, EC 2.7.4.6). Catalysed by nucleoside-diphosphate kinase: ndk.

[Pyrimidine ribonucleotide biosynthesis, UMP => UDP/UTP,CDP/CTP (module M00052, complete in this genome)]
1. UMP <=> UDP. ATP + UMP <=> ADP + UDP (R00158, EC 2.7.4.22). Catalysed by uridylate kinase: pyrH (CRECT_1602).
2. UDP <=> UTP. ATP + UDP <=> ADP + UTP (R00156, EC 2.7.4.6). Catalysed by nucleoside-diphosphate kinase: ndk.
3. UTP => CTP. ATP + UTP + Ammonia <=> ADP + Orthophosphate + CTP (R00571, EC 6.3.4.2). Catalysed by CTP synthase: pyrG (CRECT_2395). Alternatively: ATP + UTP + L-Glutamine + H2O <=> ADP + Orthophosphate + CTP + L-Glutamate (R00573, EC 6.3.4.2). Catalysed by CTP synthase: pyrG.
4. CTP <=> CDP. ATP + CDP <=> ADP + CTP (R00570, EC 2.7.4.6). Catalysed by nucleoside-diphosphate kinase: ndk.

[Adenine ribonucleotide biosynthesis, IMP => ADP,ATP (module M00049, complete in this genome)]
1. IMP => N6-(1,2-Dicarboxyethyl)-AMP. GTP + IMP + L-Aspartate <=> GDP + Orthophosphate + N6-(1,2-Dicarboxyethyl)-AMP (R01135, EC 6.3.4.4). Catalysed by adenylosuccinate synthase: purA (CRECT_0355).
2. N6-(1,2-Dicarboxyethyl)-AMP => AMP. N6-(1,2-Dicarboxyethyl)-AMP <=> Fumarate + AMP (R01083, EC 4.3.2.2). Catalysed by adenylosuccinate lyase: purB (CRECT_0016).
3. AMP <=> ADP. ATP + AMP <=> 2 ADP (R00127, EC 2.7.4.3). Catalysed by adenylate kinase: adk (CRECT_1592).
4. ADP <=> ATP. ATP + NDP <=> ADP + Nucleoside triphosphate (R00331, EC 2.7.4.6). Catalysed by nucleoside-diphosphate kinase: ndk.

[Pyrimidine deoxyribonucleotide biosynthesis, UDP => dTTP (module M00938, partly present)]
1. UDP <=> dUDP. Reaction R02018 (nrdA, nrdB), as in step 7 of module M00053.
2. dUDP <=> dUTP. Reaction R02331 (ndk), as in step 8 of module M00053.
3. dUTP => dUMP. Reaction R02100. No gene is listed for this step.
4. dUMP => dTMP. 5,10-Methylenetetrahydrofolate + dUMP + NADPH + H+ <=> Tetrahydrofolate + dTMP + NADP+ (R06613, EC 2.1.1.148). Catalysed by thymidylate synthase (FAD): thyX (CRECT_2414).
5. dTMP => dTDP. ATP + dTMP <=> ADP + dTDP (R02094, EC 2.7.4.9). Catalysed by dTMP kinase: tmk (CRECT_1130).
6. dTDP <=> dTTP. ATP + dTDP <=> ADP + dTTP (R02093, EC 2.7.4.6). Catalysed by nucleoside-diphosphate kinase: ndk.

[Adenine ribonucleotide degradation, AMP => Urate (module M00958, partly present)]
1. AMP => IMP. Reaction R00181. No gene is listed for this step.
2. IMP => Inosine. IMP + H2O <=> Inosine + Orthophosphate (R01126, EC 3.1.3.5). Catalysed by 5'/3'-nucleotidase: surE (CRECT_2103).
3. From the substrate of step 1: AMP => Adenosine. AMP + H2O <=> Adenosine + Orthophosphate (R00183, EC 3.1.3.5). Catalysed by 5'/3'-nucleotidase: surE.
4. Adenosine => Inosine. Adenosine + H2O <=> Inosine + Ammonia (R01560, EC 3.5.4.4). Catalysed by purine-nucleoside/S-methyl-5'-thioadenosine phosphorylase / adenosine deaminase: CRECT_1777.
5. Inosine <=> Hypoxanthine. Inosine + Orthophosphate <=> Hypoxanthine + alpha-D-Ribose 1-phosphate (R01863, EC 2.4.2.1). Catalysed by purine-nucleoside/S-methyl-5'-thioadenosine phosphorylase / adenosine deaminase: CRECT_1777.
6. Hypoxanthine => Xanthine. Reaction R01768 or R01769. No gene is listed for this step.
7. Xanthine => Urate. Reaction R02103 or R02107. No gene is listed for this step.

[Guanine ribonucleotide degradation, GMP => Urate (module M00959, partly present)]
1. GMP => Guanosine. GMP + H2O <=> Guanosine + Orthophosphate (R01227, EC 3.1.3.5). Catalysed by 5'/3'-nucleotidase: surE.
2. Guanosine <=> Guanine. Guanosine + Orthophosphate <=> Guanine + alpha-D-Ribose 1-phosphate (R02147, EC 2.4.2.1). Catalysed by purine-nucleoside/S-methyl-5'-thioadenosine phosphorylase / adenosine deaminase: CRECT_1777.
3. Guanine => Xanthine. Reaction R01676. No gene is listed for this step.
4. Xanthine => Urate. Reaction R02103 or R02107. No gene is listed for this step.

[Further reactions]
Adenine <=> AMP. AMP + Diphosphate <=> Adenine + 5-Phospho-alpha-D-ribose 1-diphosphate (R00190, EC 2.4.2.7). Catalysed by adenine phosphoribosyltransferase: apt (CRECT_1552).
dGMP => Deoxyguanosine. dGMP + H2O <=> Deoxyguanosine + Orthophosphate (R01968, EC 3.1.3.5). Catalysed by 5'/3'-nucleotidase: surE.
Guanine => GMP. GMP + Diphosphate <=> Guanine + 5-Phospho-alpha-D-ribose 1-diphosphate (R01229, EC 2.4.2.22). Catalysed by xanthine phosphoribosyltransferase: CRECT_0726.
dGMP <=> dGDP. ATP + dGMP <=> ADP + dGDP (R02090, EC 2.7.4.8). Catalysed by guanylate kinase: gmk.
Uracil => UMP. UMP + Diphosphate <=> Uracil + 5-Phospho-alpha-D-ribose 1-diphosphate (R00966, EC 2.4.2.9). Catalysed by uracil phosphoribosyltransferase: upp (CRECT_0268).
UMP => Uridine. UMP + H2O <=> Uridine + Orthophosphate (R00963, EC 3.1.3.5). Catalysed by 5'/3'-nucleotidase: surE.
CMP => Cytidine. CMP + H2O <=> Cytidine + Orthophosphate (R00511, EC 3.1.3.5). Catalysed by 5'/3'-nucleotidase: surE.
dUMP => dUDP. ATP + dUMP <=> ADP + dUDP (R02098, EC 2.7.4.9). Catalysed by dTMP kinase: tmk.
dUMP => Deoxyuridine. dUMP + H2O <=> Deoxyuridine + Orthophosphate (R02102, EC 3.1.3.5). Catalysed by 5'/3'-nucleotidase: surE.
dCMP => Deoxycytidine. dCMP + H2O <=> Deoxycytidine + Orthophosphate (R01664, EC 3.1.3.5). Catalysed by 5'/3'-nucleotidase: surE.
dCTP => dUTP. dCTP + H2O <=> dUTP + Ammonia (R02325, EC 3.5.4.13). Catalysed by dCTP deaminase: dcd (CRECT_0236).
dTMP => Thymidine. dTMP + H2O <=> Thymidine + Orthophosphate (R01569, EC 3.1.3.5). Catalysed by 5'/3'-nucleotidase: surE.
dTTP => dTMP. dTTP + H2O <=> dTMP + Diphosphate (R11323, EC 3.6.1.-). Catalysed by nucleoside triphosphate pyrophosphatase: maf (CRECT_1487).
Adenosine <=> Adenine. Adenosine + Orthophosphate <=> Adenine + alpha-D-Ribose 1-phosphate (R01561, EC 2.4.2.1). Catalysed by purine-nucleoside/S-methyl-5'-thioadenosine phosphorylase / adenosine deaminase: CRECT_1777.
Xanthine => Xanthosine 5'-phosphate. Xanthosine 5'-phosphate + Diphosphate <=> Xanthine + 5-Phospho-alpha-D-ribose 1-diphosphate (R02142, EC 2.4.2.22). Catalysed by xanthine phosphoribosyltransferase: CRECT_0726.
Xanthosine 5'-phosphate => Xanthosine. Xanthosine 5'-phosphate + H2O <=> Xanthosine + Orthophosphate (R02719, EC 3.1.3.5). Catalysed by 5'/3'-nucleotidase: surE.
ATP => dATP. ATP + Formate <=> dATP + CO2 + H2O (R11634, EC 1.1.98.6). Catalysed by ribonucleoside-triphosphate reductase (formate): nrdD2 (CRECT_0148).
GTP => dGTP. GTP + Formate <=> dGTP + CO2 + H2O (R11633, EC 1.1.98.6). Catalysed by ribonucleoside-triphosphate reductase (formate): nrdD2.
UTP => UMP. UTP + H2O <=> UMP + Diphosphate (R00662, EC 3.6.1.-). Catalysed by nucleoside triphosphate pyrophosphatase: maf.
UTP => dUTP. UTP + Formate <=> dUTP + CO2 + H2O (R11635, EC 1.1.98.6). Catalysed by ribonucleoside-triphosphate reductase (formate): nrdD2.
CTP => CMP. CTP + H2O <=> CMP + Diphosphate (R00515, EC 3.6.1.-). Catalysed by nucleoside triphosphate pyrophosphatase: maf.
CTP => dCTP. CTP + Formate <=> dCTP + CO2 + H2O (R11636, EC 1.1.98.6). Catalysed by ribonucleoside-triphosphate reductase (formate): nrdD2.
XTP => Xanthosine 5'-phosphate. XTP + H2O <=> Xanthosine 5'-phosphate + Diphosphate (R02720, EC 3.6.1.66). Catalysed by XTP/dITP diphosphohydrolase: CRECT_0316.
dIDP <=> dITP. ATP + dIDP <=> ADP + dITP (R03530, EC 2.7.4.6). Catalysed by nucleoside-diphosphate kinase: ndk.
dITP => 2'-Deoxyinosine 5'-phosphate. dITP + H2O <=> 2'-Deoxyinosine 5'-phosphate + Diphosphate (R03531, EC 3.6.1.66). Catalysed by XTP/dITP diphosphohydrolase: CRECT_0316.
2'-Deoxyinosine 5'-phosphate => Deoxyinosine. 2'-Deoxyinosine 5'-phosphate + H2O <=> Deoxyinosine + Orthophosphate (R12958, EC 3.1.3.5). Catalysed by 5'/3'-nucleotidase: surE.
IDP <=> ITP. ATP + IDP <=> ADP + ITP (R00722, EC 2.7.4.6). Catalysed by nucleoside-diphosphate kinase: ndk.
dAMP <=> dADP. ATP + dAMP <=> ADP + dADP (R01547, EC 2.7.4.3). Catalysed by adenylate kinase: adk.
dAMP => Deoxyadenosine. dAMP + H2O <=> Deoxyadenosine + Orthophosphate (R02088, EC 3.1.3.5). Catalysed by 5'/3'-nucleotidase: surE.

[Modules complete in this genome]
Adenine ribonucleotide biosynthesis, IMP => ADP,ATP (M00049)
Guanine ribonucleotide biosynthesis, IMP => GDP,GTP (M00050)
Pyrimidine ribonucleotide biosynthesis, UMP => UDP/UTP,CDP/CTP (M00052)
Deoxyribonucleotide biosynthesis, ADP/GDP/CDP/UDP => dATP/dGTP/dCTP/dUTP (M00053)
